# Metabolic pathways - Pseudoalteromonas shioyasakiensis (part 4 of 7)
KEGG pathway psho01100
Organism: Pseudoalteromonas shioyasakiensis (Prokaryotes > Bacteria > other Gammaproteobacteria > Pseudoalteromonas)
The steps and any description are KEGG's general ones. This genome's genes are matched to them by orthology.

C4-dicarboxylic acid cycle, phosphoenolpyruvate carboxykinase type (module M00170, partly present):
(2) Oxaloacetate <=> L-Aspartate. L-Aspartate + 2-Oxoglutarate <=> Oxaloacetate + L-Glutamate (R00355, EC 2.6.1.1). Catalysed by aspartate aminotransferase: KQ246_02300.
(3) L-Aspartate <=> Oxaloacetate. Reaction R00355 (KQ246_02300), as in step 2 of module M00170.
(4) Oxaloacetate <=> Phosphoenolpyruvate. ATP + Oxaloacetate <=> ADP + Phosphoenolpyruvate + CO2 (R00341, EC 4.1.1.49). Catalysed by phosphoenolpyruvate carboxykinase (ATP): KQ246_15615.

Isoleucine biosynthesis, pyruvate => 2-oxobutanoate (module M00535, partly present):
(1) Pyruvate <=> (R)-2-Methylmalate. Reaction R07399. No gene is listed for this step.
(2) (R)-2-Methylmalate <=> 2-Methylmaleate. (R)-2-Methylmalate <=> 2-Methylmaleate + H2O (R03896, EC 4.2.1.35). Catalysed by 3-isopropylmalate/(R)-2-methylmalate dehydratase large subunit: leuC; 3-isopropylmalate/(R)-2-methylmalate dehydratase small subunit: leuD.
(3) 2-Methylmaleate <=> D-erythro-3-Methylmalate. 2-Methylmaleate + H2O <=> D-erythro-3-Methylmalate (R03898, EC 4.2.1.35). Catalysed by 3-isopropylmalate/(R)-2-methylmalate dehydratase large subunit: leuC; 3-isopropylmalate/(R)-2-methylmalate dehydratase small subunit: leuD.
(4) D-erythro-3-Methylmalate <=> 2-Oxobutanoate. 2-Oxobutanoate + CO2 + NADH + H+ <=> D-erythro-3-Methylmalate + NAD+ (R00994, EC 1.1.1.85). Catalysed by 3-isopropylmalate dehydrogenase: leuB.

Thiamine salvage pathway, HMP/HET => TMP (module M00899, partly present):
(1) 5-(2-Hydroxyethyl)-4-methylthiazole <=> 4-Methyl-5-(2-phosphooxyethyl)thiazole. Reaction R04448. No gene is listed for this step.
(2) New starting compound: 4-Amino-5-hydroxymethyl-2-methylpyrimidine <=> 4-Amino-2-methyl-5-(phosphooxymethyl)pyrimidine. ATP + 4-Amino-5-hydroxymethyl-2-methylpyrimidine <=> ADP + 4-Amino-2-methyl-5-(phosphooxymethyl)pyrimidine (R03471, EC 2.7.1.49). Catalysed by hydroxymethylpyrimidine kinase / phosphomethylpyrimidine kinase / thiamine-phosphate diphosphorylase: thiE.
(3) 4-Amino-2-methyl-5-(phosphooxymethyl)pyrimidine <=> 4-Amino-5-hydroxymethyl-2-methylpyrimidine diphosphate. Reaction R04509 (thiE), as in step 7 of module M00127.
(4) 4-Amino-5-hydroxymethyl-2-methylpyrimidine diphosphate + 4-Methyl-5-(2-phosphooxyethyl)thiazole <=> Thiamin monophosphate. 4-Amino-5-hydroxymethyl-2-methylpyrimidine diphosphate + 4-Methyl-5-(2-phosphooxyethyl)thiazole <=> Diphosphate + Thiamin monophosphate (R03223, EC 2.5.1.3). Catalysed by hydroxymethylpyrimidine kinase / phosphomethylpyrimidine kinase / thiamine-phosphate diphosphorylase: thiE.

UDP-MurNAc biosynthesis, anhMurNAc => UDP-MurNAc (module M00996, partly present):
(1) 1,6-Anhydro-N-acetyl-beta-muramate <=> N-Acetylmuramic acid 6-phosphate. ATP + 1,6-Anhydro-N-acetyl-beta-muramate + H2O <=> ADP + N-Acetylmuramic acid 6-phosphate (R12755, EC 2.7.1.170). Catalysed by anhydro-N-acetylmuramic acid kinase: KQ246_19740.
(2) N-Acetylmuramic acid 6-phosphate <=> N-Acetylmuramate. N-Acetylmuramic acid 6-phosphate + H2O <=> N-Acetylmuramate + Orthophosphate (R11785, EC 3.1.3.105). Catalysed by N-acetyl-D-muramate 6-phosphate phosphatase: KQ246_05945.
(3) N-Acetylmuramate <=> N-Acetylmuramic acid alpha-1-phosphate. Reaction R11024. No gene is listed for this step.
(4) N-Acetylmuramic acid alpha-1-phosphate <=> UDP-N-acetylmuramate. N-Acetylmuramic acid alpha-1-phosphate + UTP <=> UDP-N-acetylmuramate + Diphosphate (R11025, EC 2.7.7.99). Catalysed by N-acetyl-alpha-D-muramate 1-phosphate uridylyltransferase: KQ246_00035.

C10-C20 isoprenoid biosynthesis, bacteria (module M00364, partly present):
(1) Dimethylallyl diphosphate + Isopentenyl diphosphate <=> Geranyl diphosphate. Dimethylallyl diphosphate + Isopentenyl diphosphate <=> Diphosphate + Geranyl diphosphate (R01658, EC 2.5.1.1). Catalysed by farnesyl diphosphate synthase: ispA (KQ246_00980).
(2) Geranyl diphosphate + Isopentenyl diphosphate <=> trans,trans-Farnesyl diphosphate. Geranyl diphosphate + Isopentenyl diphosphate <=> Diphosphate + trans,trans-Farnesyl diphosphate (R02003, EC 2.5.1.10). Catalysed by farnesyl diphosphate synthase: ispA.
(3) trans,trans-Farnesyl diphosphate + Isopentenyl diphosphate <=> Geranylgeranyl diphosphate. Reaction R02061. No gene is listed for this step.

Adenine ribonucleotide biosynthesis, IMP => ADP,ATP (module M00049, partly present):
(1) IMP <=> N6-(1,2-Dicarboxyethyl)-AMP. Reaction R01135. No gene is listed for this step.
(2) N6-(1,2-Dicarboxyethyl)-AMP <=> AMP. N6-(1,2-Dicarboxyethyl)-AMP <=> Fumarate + AMP (R01083, EC 4.3.2.2). Catalysed by adenylosuccinate lyase: purB.
(3) AMP <=> ADP. ATP + AMP <=> 2 ADP (R00127, EC 2.7.4.3). Catalysed by adenylate kinase: adk (KQ246_06975).
(4) ADP <=> ATP. Reaction R00331. No gene is listed for this step.

Proline biosynthesis, glutamate => proline (module M00015, partly present):
(1) L-Glutamate <=> L-Glutamyl 5-phosphate. ATP + L-Glutamate <=> ADP + L-Glutamyl 5-phosphate (R00239, EC 2.7.2.11). Catalysed by glutamate 5-kinase: proB (KQ246_10600), proB (KQ246_12765).
(2) L-Glutamyl 5-phosphate <=> L-Glutamate 5-semialdehyde. Reaction R03313. No gene is listed for this step.
(3) L-Glutamate 5-semialdehyde <=> (S)-1-Pyrroline-5-carboxylate. L-Glutamate 5-semialdehyde <=> (S)-1-Pyrroline-5-carboxylate + H2O (R03314). Non-enzymatic.
(4) (S)-1-Pyrroline-5-carboxylate <=> L-Proline. L-Proline + NADP+ <=> (S)-1-Pyrroline-5-carboxylate + NADPH + H+ (R01251, EC 1.5.1.2). Catalysed by pyrroline-5-carboxylate reductase: KQ246_00445.

Acylglycerol degradation (module M00098, partly present):
(1) Triacylglycerol <=> 1,2-Diacyl-sn-glycerol. Triacylglycerol + H2O <=> 1,2-Diacyl-sn-glycerol + Fatty acid (R02250, EC 3.1.1.3). Catalysed by triacylglycerol lipase: KQ246_09930, KQ246_16050.
(2) 1,2-Diacyl-sn-glycerol <=> 1-Acylglycerol. 1,2-Diacyl-sn-glycerol + H2O <=> 1-Acylglycerol + Fatty acid (R02687, EC 3.1.1.3). Catalysed by triacylglycerol lipase: KQ246_09930, KQ246_16050.
(3) 1-Acylglycerol <=> Glycerol. Reaction R01351. No gene is listed for this step.

Galactose degradation, Leloir pathway, galactose => alpha-D-glucose-1P (module M00632, partly present):
(1) D-Galactose <=> alpha-D-Galactose (R10619, EC 5.1.3.3). Catalysed by aldose 1-epimerase: KQ246_13990.
(2) alpha-D-Galactose <=> alpha-D-Galactose 1-phosphate. Reaction R01092. No gene is listed for this step.
(3) alpha-D-Galactose 1-phosphate + UDP-glucose <=> UDP-alpha-D-galactose + D-Glucose 1-phosphate. Reaction R00955. No gene is listed for this step.
(4) UDP-alpha-D-galactose <=> UDP-glucose. UDP-glucose <=> UDP-alpha-D-galactose (R00291, EC 5.1.3.2). Catalysed by UDP-glucose 4-epimerase: galE (KQ246_16200).

Phosphatidylethanolamine (PE) biosynthesis, PA => PS => PE (module M00093, partly present):
(1) Phosphatidate <=> CDP-diacylglycerol. CTP + Phosphatidate <=> Diphosphate + CDP-diacylglycerol (R01799, EC 2.7.7.41). Catalysed by phosphatidate cytidylyltransferase: KQ246_08760.
(2) CDP-diacylglycerol <=> Phosphatidylserine. CDP-diacylglycerol + L-Serine <=> CMP + Phosphatidylserine (R01800, EC 2.7.8.8). Catalysed by CDP-diacylglycerol---serine O-phosphatidyltransferase: pssA (KQ246_06550).
(3) Phosphatidylserine <=> Phosphatidylethanolamine. Reaction R02055. No gene is listed for this step.

dTDP-L-Rha biosynthesis, Glc-1P => dTDP-L-Rha (module M00793, partly present):
(1) D-Glucose 1-phosphate <=> dTDP-glucose. dTTP + D-Glucose 1-phosphate <=> Diphosphate + dTDP-glucose (R02328, EC 2.7.7.24). Catalysed by glucose-1-phosphate thymidylyltransferase: rfbA (KQ246_12300).
(2) dTDP-glucose <=> dTDP-4-oxo-6-deoxy-D-glucose. dTDP-glucose <=> dTDP-4-oxo-6-deoxy-D-glucose + H2O (R06513, EC 4.2.1.46). Catalysed by dTDP-glucose 4,6-dehydratase: rfbB (KQ246_12305).
(3) dTDP-4-oxo-6-deoxy-D-glucose <=> dTDP-4-dehydro-beta-L-rhamnose. Reaction R06514. No gene is listed for this step.
(4) dTDP-4-dehydro-beta-L-rhamnose <=> dTDP-L-rhamnose. Reaction R02777. No gene is listed for this step.

Guanine ribonucleotide degradation, GMP => Urate (module M00959, partly present):
(1) GMP <=> Guanosine. GMP + H2O <=> Guanosine + Orthophosphate (R01227, EC 3.1.3.5, 3.1.3.-). Catalysed by 5'/3'-nucleotidase: surE; 5'-nucleotidase / UDP-sugar diphosphatase: KQ246_02740, ushA; GMP/IMP 5'-nucleotidase: yrfG.
(2) Guanosine <=> Guanine. Guanosine + Orthophosphate <=> Guanine + alpha-D-Ribose 1-phosphate (R02147, EC 2.4.2.1). Catalysed by purine-nucleoside phosphorylase: deoD; purine-nucleoside/S-methyl-5'-thioadenosine phosphorylase / adenosine deaminase: pgeF; purine/pyrimidine-nucleoside phosphorylase: KQ246_10955.
(3) Guanine <=> Xanthine. Reaction R01676. No gene is listed for this step.
(4) Xanthine <=> Urate. Reaction R02103 or R02107. No gene is listed for this step.

Further reactions:
  Acetoacetyl-[acp] <=> (3R)-3-Hydroxybutanoyl-[acyl-carrier protein]. (3R)-3-Hydroxybutanoyl-[acyl-carrier protein] + NADP+ <=> Acetoacetyl-[acp] + NADPH + H+ (R04533, EC 1.1.1.100). Catalysed by 3-oxoacyl-[acyl-carrier protein] reductase: KQ246_01965, fabG, KQ246_05690.
  (3R)-3-Hydroxybutanoyl-[acyl-carrier protein] <=> But-2-enoyl-[acyl-carrier protein]. (3R)-3-Hydroxybutanoyl-[acyl-carrier protein] <=> But-2-enoyl-[acyl-carrier protein] + H2O (R04428, EC 4.2.1.59). Catalysed by 3-hydroxyacyl-[acyl-carrier protein] dehydratase / trans-2-decenoyl-[acyl-carrier protein] isomerase: fabA (KQ246_05645); 3-hydroxyacyl-[acyl-carrier-protein] dehydratase: fabZ.
  Butyryl-[acp] + Malonyl-[acyl-carrier protein] <=> 3-Oxohexanoyl-[acp]. Butyryl-[acp] + Malonyl-[acyl-carrier protein] <=> 3-Oxohexanoyl-[acp] + CO2 + Acyl-carrier protein (R04952, EC 2.3.1.179). Catalysed by 3-oxoacyl-[acyl-carrier-protein] synthase II: KQ246_20995.
  3-Oxohexanoyl-[acp] <=> (3R)-3-Hydroxyhexanoyl-[acyl-carrier protein]. (3R)-3-Hydroxyhexanoyl-[acyl-carrier protein] + NADP+ <=> 3-Oxohexanoyl-[acp] + NADPH + H+ (R04953, EC 1.1.1.100). Catalysed by 3-oxoacyl-[acyl-carrier protein] reductase: KQ246_01965, fabG, KQ246_05690.
  (3R)-3-Hydroxyhexanoyl-[acyl-carrier protein] <=> trans-Hex-2-enoyl-[acp]. (3R)-3-Hydroxyhexanoyl-[acyl-carrier protein] <=> trans-Hex-2-enoyl-[acp] + H2O (R04954, EC 4.2.1.59). Catalysed by 3-hydroxyacyl-[acyl-carrier protein] dehydratase / trans-2-decenoyl-[acyl-carrier protein] isomerase: fabA; 3-hydroxyacyl-[acyl-carrier-protein] dehydratase: fabZ.
  Hexanoyl-[acp] + Malonyl-[acyl-carrier protein] <=> 3-Oxooctanoyl-[acp]. Hexanoyl-[acp] + Malonyl-[acyl-carrier protein] <=> 3-Oxooctanoyl-[acp] + CO2 + Acyl-carrier protein (R04957, EC 2.3.1.179). Catalysed by 3-oxoacyl-[acyl-carrier-protein] synthase II: KQ246_20995.
  3-Oxooctanoyl-[acp] <=> (3R)-3-Hydroxyoctanoyl-[acyl-carrier protein]. (3R)-3-Hydroxyoctanoyl-[acyl-carrier protein] + NADP+ <=> 3-Oxooctanoyl-[acp] + NADPH + H+ (R04536, EC 1.1.1.100). Catalysed by 3-oxoacyl-[acyl-carrier protein] reductase: KQ246_01965, fabG, KQ246_05690.
  (3R)-3-Hydroxyoctanoyl-[acyl-carrier protein] <=> trans-Oct-2-enoyl-[acp]. (3R)-3-Hydroxyoctanoyl-[acyl-carrier protein] <=> trans-Oct-2-enoyl-[acp] + H2O (R04537, EC 4.2.1.59). Catalysed by 3-hydroxyacyl-[acyl-carrier protein] dehydratase / trans-2-decenoyl-[acyl-carrier protein] isomerase: fabA; 3-hydroxyacyl-[acyl-carrier-protein] dehydratase: fabZ.
  Octanoyl-[acp] + Malonyl-[acyl-carrier protein] <=> 3-Oxodecanoyl-[acp]. Octanoyl-[acp] + Malonyl-[acyl-carrier protein] <=> 3-Oxodecanoyl-[acp] + CO2 + Acyl-carrier protein (R04960, EC 2.3.1.179). Catalysed by 3-oxoacyl-[acyl-carrier-protein] synthase II: KQ246_20995.
  3-Oxodecanoyl-[acp] <=> (3R)-3-Hydroxydecanoyl-[acyl-carrier protein]. (3R)-3-Hydroxydecanoyl-[acyl-carrier protein] + NADP+ <=> 3-Oxodecanoyl-[acp] + NADPH (R04534, EC 1.1.1.100). Catalysed by 3-oxoacyl-[acyl-carrier protein] reductase: KQ246_01965, fabG, KQ246_05690.
  (3R)-3-Hydroxydecanoyl-[acyl-carrier protein] <=> trans-Dec-2-enoyl-[acp]. (3R)-3-Hydroxydecanoyl-[acyl-carrier protein] <=> trans-Dec-2-enoyl-[acp] + H2O (R04535, EC 4.2.1.59). Catalysed by 3-hydroxyacyl-[acyl-carrier protein] dehydratase / trans-2-decenoyl-[acyl-carrier protein] isomerase: fabA; 3-hydroxyacyl-[acyl-carrier-protein] dehydratase: fabZ.
  Decanoyl-[acp] + Malonyl-[acyl-carrier protein] <=> 3-Oxododecanoyl-[acp]. Decanoyl-[acp] + Malonyl-[acyl-carrier protein] <=> 3-Oxododecanoyl-[acp] + CO2 + Acyl-carrier protein (R04963, EC 2.3.1.179). Catalysed by 3-oxoacyl-[acyl-carrier-protein] synthase II: KQ246_20995.
  3-Oxododecanoyl-[acp] <=> (3R)-3-Hydroxydodecanoyl-[acyl-carrier protein]. (3R)-3-Hydroxydodecanoyl-[acyl-carrier protein] + NADP+ <=> 3-Oxododecanoyl-[acp] + NADPH + H+ (R04964, EC 1.1.1.100). Catalysed by 3-oxoacyl-[acyl-carrier protein] reductase: KQ246_01965, fabG, KQ246_05690.
  (3R)-3-Hydroxydodecanoyl-[acyl-carrier protein] <=> trans-Dodec-2-enoyl-[acp]. (3R)-3-Hydroxydodecanoyl-[acyl-carrier protein] <=> trans-Dodec-2-enoyl-[acp] + H2O (R04965, EC 4.2.1.59). Catalysed by 3-hydroxyacyl-[acyl-carrier protein] dehydratase / trans-2-decenoyl-[acyl-carrier protein] isomerase: fabA; 3-hydroxyacyl-[acyl-carrier-protein] dehydratase: fabZ.
  Dodecanoyl-[acyl-carrier protein] + Malonyl-[acyl-carrier protein] <=> 3-Oxotetradecanoyl-[acp]. Dodecanoyl-[acyl-carrier protein] + Malonyl-[acyl-carrier protein] <=> 3-Oxotetradecanoyl-[acp] + CO2 + Acyl-carrier protein (R04726, EC 2.3.1.179). Catalysed by 3-oxoacyl-[acyl-carrier-protein] synthase II: KQ246_20995.
  3-Oxotetradecanoyl-[acp] <=> (3R)-3-Hydroxytetradecanoyl-[acyl-carrier protein]. (3R)-3-Hydroxytetradecanoyl-[acyl-carrier protein] + NADP+ <=> 3-Oxotetradecanoyl-[acp] + NADPH + H+ (R04566, EC 1.1.1.100). Catalysed by 3-oxoacyl-[acyl-carrier protein] reductase: KQ246_01965, fabG, KQ246_05690.
  (3R)-3-Hydroxytetradecanoyl-[acyl-carrier protein] <=> trans-Tetradec-2-enoyl-[acp]. (3R)-3-Hydroxytetradecanoyl-[acyl-carrier protein] <=> trans-Tetradec-2-enoyl-[acp] + H2O (R04568, EC 4.2.1.59). Catalysed by 3-hydroxyacyl-[acyl-carrier protein] dehydratase / trans-2-decenoyl-[acyl-carrier protein] isomerase: fabA; 3-hydroxyacyl-[acyl-carrier-protein] dehydratase: fabZ.
  Tetradecanoyl-[acp] + Malonyl-[acyl-carrier protein] <=> 3-Oxohexadecanoyl-[acp]. Tetradecanoyl-[acp] + Malonyl-[acyl-carrier protein] <=> 3-Oxohexadecanoyl-[acp] + CO2 + Acyl-carrier protein (R04968, EC 2.3.1.179). Catalysed by 3-oxoacyl-[acyl-carrier-protein] synthase II: KQ246_20995.
  3-Oxohexadecanoyl-[acp] <=> (3R)-3-Hydroxypalmitoyl-[acyl-carrier protein]. (3R)-3-Hydroxypalmitoyl-[acyl-carrier protein] + NADP+ <=> 3-Oxohexadecanoyl-[acp] + NADPH + H+ (R04543, EC 1.1.1.100). Catalysed by 3-oxoacyl-[acyl-carrier protein] reductase: KQ246_01965, fabG, KQ246_05690.
  (3R)-3-Hydroxypalmitoyl-[acyl-carrier protein] <=> trans-Hexadec-2-enoyl-[acp]. (3R)-3-Hydroxypalmitoyl-[acyl-carrier protein] <=> trans-Hexadec-2-enoyl-[acp] + H2O (R04544, EC 4.2.1.59). Catalysed by 3-hydroxyacyl-[acyl-carrier protein] dehydratase / trans-2-decenoyl-[acyl-carrier protein] isomerase: fabA; 3-hydroxyacyl-[acyl-carrier-protein] dehydratase: fabZ.
  3-Hydroxypropionyl-CoA <=> Propenoyl-CoA. 3-Hydroxypropionyl-CoA <=> Propenoyl-CoA + H2O (R03045, EC 4.2.1.17). Catalysed by 3-hydroxyacyl-CoA dehydrogenase / enoyl-CoA hydratase / 3-hydroxybutyryl-CoA epimerase: fadJ.
  3-Oxo-OPC8-CoA <=> OPC6-CoA. OPC6-CoA + Acetyl-CoA <=> CoA + 3-Oxo-OPC8-CoA (R07891, EC 2.3.1.16). Catalysed by acetyl-CoA acyltransferase: fadI, fadA.
  3-Oxo-OPC6-CoA <=> OPC4-CoA. OPC4-CoA + Acetyl-CoA <=> CoA + 3-Oxo-OPC6-CoA (R07895, EC 2.3.1.16). Catalysed by acetyl-CoA acyltransferase: fadI, fadA.
  3-Oxo-OPC4-CoA <=> (+)-7-Isojasmonic acid CoA. (+)-7-Isojasmonic acid CoA + Acetyl-CoA <=> CoA + 3-Oxo-OPC4-CoA (R07899, EC 2.3.1.16). Catalysed by acetyl-CoA acyltransferase: fadI, fadA.
  2-Oxoglutarate <=> L-Glutamate. L-Glutamate + NADP+ + H2O <=> 2-Oxoglutarate + Ammonia + NADPH + H+ (R00248, EC 1.4.1.13, 1.4.1.4). Catalysed by glutamate dehydrogenase (NADP+): gdhA (KQ246_05045); glutamate synthase (NADPH) large chain: gltB (KQ246_06895).
  trans-Anhydromevalonate 5-phosphate <=> Isopentenyl phosphate. trans-Anhydromevalonate 5-phosphate <=> Isopentenyl phosphate + CO2 (R12895, EC 4.1.1.126). Catalysed by flavin prenyltransferase: KQ246_11190.
  5-Oxopentanoate <=> Glutarate. 5-Oxopentanoate + NAD+ + H2O <=> Glutarate + NADH + H+ (R02401, EC 1.2.1.20). Catalysed by succinate-semialdehyde dehydrogenase / glutarate-semialdehyde dehydrogenase: KQ246_00675.
  1,4-Dihydroxy-2-naphthoyl-CoA <=> 1,4-Dihydroxy-2-naphthoate. 1,4-Dihydroxy-2-naphthoyl-CoA + H2O <=> 1,4-Dihydroxy-2-naphthoate + CoA (R07262, EC 3.1.2.28). Catalysed by 1,4-dihydroxy-2-naphthoyl-CoA hydrolase: KQ246_13115.
  L-Lysine <=> D-Lysine (R00460, EC 5.1.1.10). Catalysed by amino-acid racemase: KQ246_19090.
  (R)-2-Hydroxyglutarate <=> 2-Oxoglutarate (R13036, EC 1.1.-.-). Catalysed by (R)-2-hydroxyglutarate dehydrogenase: KQ246_18915.
  Hydroxypyruvate <=> D-Glycerate. D-Glycerate + NAD+ <=> Hydroxypyruvate + NADH + H+ (R01388, EC 1.1.1.81). Catalysed by glyoxylate/hydroxypyruvate reductase: KQ246_02875.
  2-Phosphoglycolate <=> Glycolate. 2-Phosphoglycolate + H2O <=> Glycolate + Orthophosphate (R01334, EC 3.1.3.18). Catalysed by phosphoglycolate phosphatase: KQ246_04795, KQ246_16790.
  Hydroxypyruvate <=> D-Glycerate. D-Glycerate + NADP+ <=> Hydroxypyruvate + NADPH + H+ (R01392, EC 1.1.1.79, 1.1.1.81). Catalysed by glyoxylate/hydroxypyruvate reductase: KQ246_02875.
  D-Glycerate <=> 3-Phospho-D-glycerate. ATP + D-Glycerate <=> ADP + 3-Phospho-D-glycerate (R01514, EC 2.7.1.31). Catalysed by D-glycerate 3-kinase: KQ246_20845.
  Uridine <=> alpha-D-Ribose 1-phosphate. Uridine + Orthophosphate <=> Uracil + alpha-D-Ribose 1-phosphate (R01876, EC 2.4.2.2, 2.4.2.3). Catalysed by uridine phosphorylase: udp (KQ246_18605); purine/pyrimidine-nucleoside phosphorylase: KQ246_10955.
  Demethylmenaquinol <=> Menaquinol. Demethylmenaquinol + S-Adenosyl-L-methionine <=> Menaquinol + S-Adenosyl-L-homocysteine (R09736, EC 2.1.1.163). Catalysed by demethylmenaquinone methyltransferase / 2-methoxy-6-polyprenyl-1,4-benzoquinol methylase: ubiE.
  5-Carboxy-2-pentenoyl-CoA <=> (3S)-3-Hydroxyadipyl-CoA. 5-Carboxy-2-pentenoyl-CoA + H2O <=> (3S)-3-Hydroxyadipyl-CoA (R06942, EC 4.2.1.17). Catalysed by 3-hydroxyacyl-CoA dehydrogenase / enoyl-CoA hydratase / 3-hydroxybutyryl-CoA epimerase: fadJ.
  (3S)-3-Hydroxyadipyl-CoA <=> 3-Oxoadipyl-CoA. (3S)-3-Hydroxyadipyl-CoA + NAD+ <=> 3-Oxoadipyl-CoA + NADH + H+ (R06941, EC 1.1.1.35). Catalysed by 3-hydroxyacyl-CoA dehydrogenase / enoyl-CoA hydratase / 3-hydroxybutyryl-CoA epimerase: fadJ.
  3-Oxoadipyl-CoA <=> Succinyl-CoA. Succinyl-CoA + Acetyl-CoA <=> CoA + 3-Oxoadipyl-CoA (R00829, EC 2.3.1.16). Catalysed by acetyl-CoA acyltransferase: fadI, fadA.
  Coproporphyrin III <=> Fe-coproporphyrin III. Fe-coproporphyrin III + 2 H+ <=> Coproporphyrin III + Fe2+ (R11329, EC 4.99.1.9). Catalysed by protoporphyrin/coproporphyrin ferrochelatase: hemH.
  3-Hydroxy-L-kynurenine <=> 3-Hydroxyanthranilate. 3-Hydroxy-L-kynurenine + H2O <=> 3-Hydroxyanthranilate + L-Alanine (R02668, EC 3.7.1.3). Catalysed by kynureninase: KQ246_14645.
  Pyruvate <=> L-Alanine. L-Alanine + 2-Oxoglutarate <=> Pyruvate + L-Glutamate (R00258, EC 2.6.1.2). Catalysed by alanine-synthesizing transaminase: KQ246_04145.
  N-Acetyl-L-citrulline <=> L-Citrulline. N-Acetyl-L-citrulline + H2O <=> Acetate + L-Citrulline (R09107, EC 3.5.1.16). Catalysed by acetylornithine deacetylase: argE.
  Anthraniloyl-CoA <=> 2-Methylquinolin-4-ol. Anthraniloyl-CoA + 2 Malonyl-CoA <=> 2-Methylquinolin-4-ol + 3 CO2 + 3 CoA (R12049, EC 2.3.1.-). Catalysed by acyl carrier protein: acpP (KQ246_04830), KQ246_20915, KQ246_20920.
  Indoleglycerol phosphate <=> Indole. Indoleglycerol phosphate <=> Indole + D-Glyceraldehyde 3-phosphate (R02340, EC 4.2.1.20). Catalysed by tryptophan synthase alpha chain: trpA; tryptophan synthase beta chain: trpB.
  Acetate <=> Acetyl-CoA. ATP + Acetate + CoA <=> AMP + Diphosphate + Acetyl-CoA (R00235, EC 6.2.1.1). Catalysed by acetyl-CoA synthetase: acs (KQ246_10845).
  D-Glucose 1-phosphate <=> UDP-glucose. UTP + D-Glucose 1-phosphate <=> Diphosphate + UDP-glucose (R00289, EC 2.7.7.9). Catalysed by UTP--glucose-1-phosphate uridylyltransferase: galU (KQ246_01665), galU (KQ246_12205).
  2-Dehydro-3-deoxy-D-gluconate <=> 2-Dehydro-3-deoxy-6-phospho-D-gluconate. ATP + 2-Dehydro-3-deoxy-D-gluconate <=> ADP + 2-Dehydro-3-deoxy-6-phospho-D-gluconate (R01541, EC 2.7.1.45). Catalysed by 2-dehydro-3-deoxygluconokinase: KQ246_20315.
  Thiamin monophosphate <=> Thiamine. Thiamin monophosphate + H2O <=> Thiamine + Orthophosphate (R02135, EC 3.1.3.1, 3.1.3.100). Catalysed by alkaline phosphatase: KQ246_15935, KQ246_17785; ribosome biogenesis GTPase / thiamine phosphate phosphatase: rsgA (KQ246_16285).
  UDP-N-acetyl-alpha-D-glucosamine <=> UDP-2-acetamido-2,6-dideoxy-beta-L-arabino-hexos-4-ulose. UDP-N-acetyl-alpha-D-glucosamine <=> UDP-2-acetamido-2,6-dideoxy-beta-L-arabino-hexos-4-ulose + H2O (R09697, EC 4.2.1.115). Catalysed by UDP-N-acetylglucosamine 4,6-dehydratase: pseB (KQ246_01990).
  L-Threonine <=> 2-Oxobutanoate. L-Threonine <=> 2-Oxobutanoate + Ammonia (R00996, EC 4.3.1.19). Catalysed by threonine dehydratase: ilvA (KQ246_16000).
  (Gal)1 (GlcNAc)2 (S)1 <=> (Gal)1 (GlcNAc)1 (S)1. G13074 + H2O <=> G01391 + N-Acetyl-D-glucosamine (R07809, EC 3.2.1.52). Catalysed by hexosaminidase: KQ246_20320.
  (Gal)1 (GlcNAc)2 (S)2 <=> (Gal)1 (GlcNAc)1 (S)1. G13073 + H2O <=> G01391 + N-Acetyl-D-glucosamine 6-sulfate (R07810, EC 3.2.1.52). Catalysed by hexosaminidase: KQ246_20320.
  L-Tryptophan <=> 7-Chloro-L-tryptophan. L-Tryptophan + FADH2 + Cl- + Oxygen + H+ <=> 7-Chloro-L-tryptophan + FAD + 2 H2O (R09570, EC 1.14.19.9). Catalysed by tryptophan 7-halogenase: KQ246_00770, KQ246_20160.
  dUMP <=> dTMP. dUMP + 5,10-Methylenetetrahydrofolate <=> Dihydrofolate + dTMP (R02101, EC 2.1.1.45). Catalysed by thymidylate synthase: KQ246_01660.
  D-Glucosamine 6-phosphate <=> alpha-D-Glucosamine 1-phosphate. alpha-D-Glucosamine 1-phosphate <=> D-Glucosamine 6-phosphate (R02060, EC 5.4.2.10). Catalysed by phosphoglucosamine mutase: glmM (KQ246_08215).
  UDP-N-acetyl-3-(1-carboxyvinyl)-D-glucosamine <=> UDP-N-acetylmuramate. UDP-N-acetylmuramate + NAD+ <=> UDP-N-acetyl-3-(1-carboxyvinyl)-D-glucosamine + NADH + H+ (R03191, EC 1.3.1.98). Catalysed by UDP-N-acetylmuramate dehydrogenase: murB (KQ246_13340).
  UDP-N-acetyl-3-(1-carboxyvinyl)-D-glucosamine <=> UDP-N-acetylmuramate. UDP-N-acetylmuramate + NADP+ <=> UDP-N-acetyl-3-(1-carboxyvinyl)-D-glucosamine + NADPH + H+ (R03192, EC 1.3.1.98). Catalysed by UDP-N-acetylmuramate dehydrogenase: murB.
  Ammonia <=> L-Glutamine. ATP + L-Glutamate + Ammonia <=> ADP + Orthophosphate + L-Glutamine (R00253, EC 6.3.1.2). Catalysed by glutamine synthetase: glnA (KQ246_15210).
  Carbamoyl phosphate <=> L-Citrulline. Carbamoyl phosphate + L-Ornithine <=> Orthophosphate + L-Citrulline (R01398, EC 2.1.3.3). Catalysed by ornithine carbamoyltransferase: KQ246_11145.
  (2R)-3-Sulfolactate <=> 3-Sulfopyruvate. (2R)-3-Sulfolactate + NAD+ <=> 3-Sulfopyruvate + NADH + H+ (R07136, EC 1.1.1.37). Catalysed by malate dehydrogenase: mdh.
  Reduced FMN <=> FMN. Reduced FMN + NAD+ <=> FMN + NADH + H+ (R05705, EC 1.5.1.41). Catalysed by NAD(P)H-flavin reductase: fre (KQ246_14950).
  5-Carboxymethyl-2-hydroxymuconate <=> 5-Carboxy-2-oxohept-3-enedioate (R04379, EC 5.3.3.10). Catalysed by 5-carboxymethyl-2-hydroxymuconate isomerase: KQ246_11515.
  L-Ribulose 5-phosphate <=> D-Xylulose 5-phosphate (R05850, EC 5.1.3.4). Catalysed by L-ribulose-5-phosphate 4-epimerase: KQ246_14005.
  Acetoacetate <=> (R)-3-Hydroxybutanoate. (R)-3-Hydroxybutanoate + NAD+ <=> Acetoacetate + NADH + H+ (R01361, EC 1.1.1.30). Catalysed by 3-hydroxybutyrate dehydrogenase: KQ246_13665.
  1-Dephospho-KDO2-lipid A <=> 1-PEtN-KDO2-lipid A. Phosphatidylethanolamine + 1-Dephospho-KDO2-lipid A <=> Diacylglycerol + 1-PEtN-KDO2-lipid A (R12202, EC 2.7.8.43). Catalysed by lipid A ethanolaminephosphotransferase: KQ246_08470.
  L-Serine <=> Pyruvate. L-Serine <=> Pyruvate + Ammonia (R00220, EC 4.3.1.17, 4.3.1.19). Catalysed by L-serine dehydratase: KQ246_07685; threonine dehydratase: ilvA.
  8-Amino-7-(carboxyamino)nonanoate <=> Dethiobiotin. 8-Amino-7-(carboxyamino)nonanoate + ATP <=> Dethiobiotin + ADP + Orthophosphate (R12934, EC 6.3.3.3). Catalysed by dethiobiotin synthetase: bioD.
  UMP <=> UDP. ATP + UMP <=> ADP + UDP (R00158, EC 2.7.4.22). Catalysed by uridylate kinase: pyrH (KQ246_08775).
  1D-myo-Inositol 3-phosphate <=> myo-Inositol. 1D-myo-Inositol 3-phosphate + H2O <=> myo-Inositol + Orthophosphate (R01187, EC 3.1.3.25). Catalysed by myo-inositol-1(or 4)-monophosphatase: suhB (KQ246_12480).
  (S)-Malate <=> Pyruvate + CO2. (S)-Malate + NADP+ <=> Pyruvate + CO2 + NADPH + H+ (R00216, EC 1.1.1.40). Catalysed by malate dehydrogenase (oxaloacetate-decarboxylating)(NADP+): KQ246_16620.
  sn-Glycerol 3-phosphate <=> 1-Acyl-sn-glycerol 3-phosphate. sn-Glycerol 3-phosphate + Acyl-CoA <=> 1-Acyl-sn-glycerol 3-phosphate + CoA (R00851, EC 2.3.1.15). Catalysed by glycerol-3-phosphate O-acyltransferase: plsB (KQ246_13425).
  (S)-1-Pyrroline-5-carboxylate <=> L-Proline. L-Proline + NAD+ <=> (S)-1-Pyrroline-5-carboxylate + NADH + H+ (R01248, EC 1.5.1.2). Catalysed by pyrroline-5-carboxylate reductase: KQ246_00445.
  Prephenate <=> 3-(4-Hydroxyphenyl)pyruvate. Prephenate + NAD+ <=> 3-(4-Hydroxyphenyl)pyruvate + CO2 + NADH + H+ (R01728, EC 1.3.1.12). Catalysed by chorismate mutase / prephenate dehydrogenase: tyrA.
  Succinate semialdehyde <=> Succinate. Succinate semialdehyde + NAD+ + H2O <=> Succinate + NADH + H+ (R00713, EC 1.2.1.16). Catalysed by succinate-semialdehyde dehydrogenase / glutarate-semialdehyde dehydrogenase: KQ246_00675.
  Succinate semialdehyde <=> Succinate. Succinate semialdehyde + NADP+ + H2O <=> Succinate + NADPH + H+ (R00714, EC 1.2.1.16, 1.2.1.79). Catalysed by succinate-semialdehyde dehydrogenase / glutarate-semialdehyde dehydrogenase: KQ246_00675.
  L-Ornithine <=> D-Ornithine (R00672, EC 5.1.1.10). Catalysed by amino-acid racemase: KQ246_19090.
  L-Arogenate <=> L-Phenylalanine. L-Arogenate <=> L-Phenylalanine + H2O + CO2 (R00691, EC 4.2.1.51). Catalysed by chorismate mutase / prephenate dehydratase: KQ246_02270.
  GDP-4-dehydro-6-deoxy-D-mannose <=> GDP-4-dehydro-3,6-dideoxy-alpha-D-mannose. GDP-4-dehydro-6-deoxy-D-mannose + L-Glutamate <=> GDP-4-dehydro-3,6-dideoxy-alpha-D-mannose + 2-Oxoglutarate + Ammonia (R11409, EC 4.2.1.168). Catalysed by GDP-4-dehydro-6-deoxy-alpha-D-mannose 3-dehydratase: KQ246_01880.
  N-Acetyl-D-glucosamine <=> N-Acetyl-D-glucosamine 6-phosphate. ATP + N-Acetyl-D-glucosamine <=> ADP + N-Acetyl-D-glucosamine 6-phosphate (R01201, EC 2.7.1.59). Catalysed by N-acetylglucosamine kinase: KQ246_12005.
  L-Ornithine <=> Putrescine. L-Ornithine <=> Putrescine + CO2 (R00670, EC 4.1.1.17). Catalysed by ornithine decarboxylase: KQ246_21070.
  gamma-L-Glutamyl-L-cysteine <=> Glutathione. ATP + gamma-L-Glutamyl-L-cysteine + Glycine <=> ADP + Orthophosphate + Glutathione (R00497, EC 6.3.2.3). Catalysed by glutathione synthase: gshB (KQ246_00480).
  GDP-4-dehydro-6-deoxy-D-mannose <=> GDP-L-fucose. GDP-L-fucose + NADP+ <=> GDP-4-dehydro-6-deoxy-D-mannose + NADPH + H+ (R05692, EC 1.1.1.271). Catalysed by GDP-L-fucose synthase: KQ246_01890.
  Hexadecanoic acid <=> Palmitoyl-CoA. ATP + Hexadecanoic acid + CoA <=> AMP + Palmitoyl-CoA + Diphosphate (R01280, EC 6.2.1.3). Catalysed by long-chain-fatty-acid---CoA ligase: fadD (KQ246_17795), KQ246_19290, KQ246_20660.
  D-Ribose 5-phosphate <=> 5-Phospho-alpha-D-ribose 1-diphosphate. ATP + D-Ribose 5-phosphate <=> AMP + 5-Phospho-alpha-D-ribose 1-diphosphate (R01049, EC 2.7.6.1). Catalysed by ribose-phosphate pyrophosphokinase: KQ246_07880.
  2-Oxoadipate <=> Glutaryl-CoA. 2-Oxoadipate + CoA + NAD+ <=> Glutaryl-CoA + CO2 + NADH + H+ (R01933, EC 1.2.1.-). Catalysed by dihydrolipoyl dehydrogenase: lpdA.
  Cadaverine <=> N-Hydroxycadaverine. Cadaverine + FADH2 + Oxygen <=> N-Hydroxycadaverine + FAD + H2O (R13598, EC 1.14.13.-). Catalysed by putrescine/cadaverine/1,3-diaminopropane N-hydroxylase: KQ246_09545.
  Malonyl-[acyl-carrier protein] + Hexadecanoyl-[acp] <=> 3-Oxostearoyl-[acp]. Hexadecanoyl-[acp] + Malonyl-[acyl-carrier protein] <=> 3-Oxostearoyl-[acp] + Acyl-carrier protein + CO2 (R07762, EC 2.3.1.179). Catalysed by 3-oxoacyl-[acyl-carrier-protein] synthase II: KQ246_20995.
  3-Oxostearoyl-[acp] <=> (3R)-3-Hydroxyoctadecanoyl-[acyl-carrier protein]. 3-Oxostearoyl-[acp] + NADPH + H+ <=> (3R)-3-Hydroxyoctadecanoyl-[acyl-carrier protein] + NADP+ (R07763, EC 1.1.1.100). Catalysed by 3-oxoacyl-[acyl-carrier protein] reductase: KQ246_01965, fabG, KQ246_05690.
  (3R)-3-Hydroxyoctadecanoyl-[acyl-carrier protein] <=> (2E)-Octadecenoyl-[acp]. (3R)-3-Hydroxyoctadecanoyl-[acyl-carrier protein] <=> (2E)-Octadecenoyl-[acp] + H2O (R07764, EC 2.3.1.-, 4.2.1.-). Catalysed by 3-hydroxyacyl-[acyl-carrier-protein] dehydratase: fabZ.
  Retinol <=> Retinal. Retinol + NAD+ <=> Retinal + NADH + H+ (R02124, EC 1.1.1.1). Catalysed by S-(hydroxymethyl)glutathione dehydrogenase / alcohol dehydrogenase: KQ246_06280; alcohol dehydrogenase, propanol-preferring: adhP (KQ246_17945).
  Acyl-carrier protein <=> Pantetheine 4'-phosphate. Acyl-carrier protein + H2O <=> Pantetheine 4'-phosphate + Apo-[acyl-carrier protein] (R01623, EC 3.1.4.14). Catalysed by acyl carrier protein phosphodiesterase: KQ246_09905.
  Pantetheine 4'-phosphate <=> Dephospho-CoA. Dephospho-CoA + H2O <=> Pantetheine 4'-phosphate + AMP (R03036, EC 3.6.1.9). Catalysed by nucleoside triphosphate diphosphatase: mazG (KQ246_01620).
  Acetoacetyl-CoA <=> Acetoacetate. Succinyl-CoA + Acetoacetate <=> Succinate + Acetoacetyl-CoA (R00410, EC 2.8.3.5). Catalysed by 3-oxoacid CoA-transferase subunit A: KQ246_13660; 3-oxoacid CoA-transferase subunit B: KQ246_05760, KQ246_13655.
  (S)-3-Hydroxybutanoyl-CoA <=> (R)-3-Hydroxybutanoyl-CoA (R03276, EC 5.1.2.3). Catalysed by 3-hydroxyacyl-CoA dehydrogenase / enoyl-CoA hydratase / 3-hydroxybutyryl-CoA epimerase: fadJ.
  Propanoyl-CoA <=> Propanoyl phosphate. Propanoyl-CoA + Orthophosphate <=> Propanoyl phosphate + CoA (R00921, EC 2.3.1.8). Catalysed by phosphate acetyltransferase: pta.
  Propanoyl-CoA <=> 2-Methylacetoacetyl-CoA. Propanoyl-CoA + Acetyl-CoA <=> CoA + 2-Methylacetoacetyl-CoA (R00927, EC 2.3.1.16). Catalysed by acetyl-CoA acyltransferase: fadI, fadA.
  2,5-Dichloro-4-oxohex-2-enedioate <=> 2,5-Dichloro-carboxymethylenebut-2-en-4-olide. 2,5-Dichloro-carboxymethylenebut-2-en-4-olide + H2O <=> 2,5-Dichloro-4-oxohex-2-enedioate (R06835, EC 3.1.1.45). Catalysed by carboxymethylenebutenolidase: KQ246_01440, KQ246_09235.
  L-Glutamate <=> L-Glutamine. L-Glutamine + H2O <=> L-Glutamate + Ammonia (R00256, EC 6.3.5.5). Catalysed by carbamoyl-phosphate synthase small subunit: carA.
  2-Oxoglutaramate <=> 2-Oxoglutarate. 2-Oxoglutaramate + H2O <=> 2-Oxoglutarate + Ammonia (R00269, EC 3.5.1.3). Catalysed by omega-amidase: KQ246_13500.
  L-Glutamate <=> D-Glutamate (R00260, EC 5.1.1.3). Catalysed by glutamate racemase: murI (KQ246_15740).
  2-Oxoglutarate <=> L-Glutamate. 2 L-Glutamate + NADP+ <=> L-Glutamine + 2-Oxoglutarate + NADPH + H+ (R00114, EC 1.4.1.13). Catalysed by glutamate synthase (NADPH) large chain: gltB.
  L-Glutamate <=> (S)-1-Pyrroline-5-carboxylate. (S)-1-Pyrroline-5-carboxylate + NAD+ + 2 H2O <=> L-Glutamate + NADH + H+ (R00707, EC 1.2.1.88). Catalysed by RHH-type transcriptional regulator, proline utilization regulon repressor / proline dehydrogenase / delta 1-pyrroline-5-carboxylate dehydrogenase: putA.
  2-Oxoglutarate <=> L-Glutamate. L-Glutamate + NAD+ + H2O <=> 2-Oxoglutarate + Ammonia + NADH + H+ (R00243, EC 1.4.1.2). Catalysed by glutamate dehydrogenase: KQ246_06115.
  Glyoxylate <=> Glycolate. Glycolate + NADP+ <=> Glyoxylate + NADPH + H+ (R00465, EC 1.1.1.79). Catalysed by glyoxylate/hydroxypyruvate reductase: KQ246_02875.
  (4R)-4-Hydroxy-2-oxoglutarate <=> L-erythro-4-Hydroxyglutamate. L-erythro-4-Hydroxyglutamate + 2-Oxoglutarate <=> (4R)-4-Hydroxy-2-oxoglutarate + L-Glutamate (R05052, EC 2.6.1.1). Catalysed by aspartate aminotransferase: KQ246_02300.
  L-erythro-4-Hydroxyglutamate <=> L-1-Pyrroline-3-hydroxy-5-carboxylate. L-1-Pyrroline-3-hydroxy-5-carboxylate + NAD+ + 2 H2O <=> L-erythro-4-Hydroxyglutamate + NADH + H+ (R04444, EC 1.2.1.88). Catalysed by RHH-type transcriptional regulator, proline utilization regulon repressor / proline dehydrogenase / delta 1-pyrroline-5-carboxylate dehydrogenase: putA.
